ROS detoxification in Halococcus morrhuae DSM1307
Subsystem of AGORA 1.03 Halococcus morrhuae DSM1307, a genome-scale metabolic model of Halococcus morrhuae DSM1307. It holds 3 reactions and 4 genes.

1. Superoxide Dismutase, EC 1.15.1.1
   2 H+ + 2 superoxide => Hydrogen peroxide + O2  (cytosol)
   Genes: g.224181.CDS.1520

2. hydrogen peroxide reductase (thioredoxin), EC 1.11.1.15, 1.11.1.16
   Hydrogen peroxide + Reduced thioredoxin => 2 H2O + Oxidized thioredoxin  (cytosol)
   Genes: g.224181.CDS.1228 or g.224181.CDS.352

3. Hydrogen-Peroxide:Hydrogen-Peroxide Oxidoreductase Ec:1.11.1.6
   2 Hydrogen peroxide => 2 H2O + O2  (cytosol)
   Genes: g.224181.CDS.1211 or g.224181.CDS.1211